One subsystem of AGORA2 Cutibacterium acnes HL096PA3, a genome-scale metabolic model of Cutibacterium acnes HL096PA3, version 2.01: 464 reactions and 118 genes (part 1 of 3).

1. Transport of D-Glucuronate (in),1-hydroxy S-ibuprofen-glucuronide
   1-hydroxy S-ibuprofen-glucuronide [extracellular space] -> 1-hydroxy S-ibuprofen-glucuronide [cytosol]
   Genes: 765057.3.137_58.peg

2. beta-glucuronidase reaction product export,1-hydroxy S-ibuprofen
   1-hydroxy S-ibuprofen [cytosol] -> 1-hydroxy S-ibuprofen [extracellular space]

3. transport of D-Glucuronate 1-OH-midazolam-glucuronide
   1-OH-midazolam-glucuronide [extracellular space] -> 1-OH-midazolam-glucuronide [cytosol]
   Genes: 765057.3.137_58.peg

4. beta-glucuronidase reaction product export 1-OH-midazolam
   1-OH-midazolam [cytosol] -> 1-OH-midazolam [extracellular space]

5. 2-Demethylmenaquinone 8 uptake via ABC transporter
   2-Demethylmenaquinone 8 [extracellular space] + ATP [cytosol] + H2O [cytosol] -> 2-Demethylmenaquinone 8 [cytosol] + ADP [cytosol] + H+ [cytosol] + phosphate [cytosol]

6. transport of D-Glucuronate 2-hydroxy-atorvastatin-acyl-glucuronide
   2-hydroxy-atorvastatin-acyl-glucuronide [extracellular space] -> 2-hydroxy-atorvastatin-acyl-glucuronide [cytosol]
   Genes: 765057.3.137_58.peg

7. beta-glucuronidase reaction product export 2-hydroxy-atorvastatin-acid / ortho-hydroxy-atorvastatin acid
   2-hydroxy-atorvastatin-acid / ortho-hydroxy-atorvastatin acid [cytosol] -> 2-hydroxy-atorvastatin-acid / ortho-hydroxy-atorvastatin acid [extracellular space]

8. transport of D-Glucuronate 2-hydroxy-atorvastatin-lactone-glucuronide
   2-hydroxy-atorvastatin-lactone-glucuronide [extracellular space] -> 2-hydroxy-atorvastatin-lactone-glucuronide [cytosol]
   Genes: 765057.3.137_58.peg

9. beta-glucuronidase reaction product export 2-hydroxy-atorvastatin-lactone / ortho-hydroxy-atorvastatin lactone
   2-hydroxy-atorvastatin-lactone / ortho-hydroxy-atorvastatin lactone [cytosol] -> 2-hydroxy-atorvastatin-lactone / ortho-hydroxy-atorvastatin lactone [extracellular space]

10. Transport of D-Glucuronate (in),2-hydroxy S-ibuprofen-glucuronide
   2-hydroxy S-ibuprofen-glucuronide [extracellular space] -> 2-hydroxy S-ibuprofen-glucuronide [cytosol]
   Genes: 765057.3.137_58.peg

11. beta-glucuronidase reaction product export,2-hydroxy-S-ibuprofen
   2-hydroxy-S-ibuprofen [cytosol] -> 2-hydroxy-S-ibuprofen [extracellular space]

12. transport of D-Glucuronate 2-Hydroxy Carbamazepine Glucuronide
   2-Hydroxy Carbamazepine Glucuronide [extracellular space] -> 2-Hydroxy Carbamazepine Glucuronide [cytosol]
   Genes: 765057.3.137_58.peg

13. beta-glucuronidase reaction product export 2-Hydroxycarbamazepine
   2-Hydroxycarbamazepine [cytosol] -> 2-Hydroxycarbamazepine [extracellular space]

14. transport of D-Glucuronate 2-Hydroxymetronidazole Glucuronide
   2-Hydroxymetronidazole Glucuronide [extracellular space] -> 2-Hydroxymetronidazole Glucuronide [cytosol]
   Genes: 765057.3.137_58.peg

15. beta-glucuronidase reaction product export 2-Hydroxymetronidazole
   2-Hydroxymetronidazole [cytosol] -> 2-Hydroxymetronidazole [extracellular space]

16. Transport of D-Glucuronate (in),3-hydroxy S-ibuprofen-glucuronide
   3-hydroxy S-ibuprofen-glucuronide [extracellular space] -> 3-hydroxy S-ibuprofen-glucuronide [cytosol]
   Genes: 765057.3.137_58.peg

17. beta-glucuronidase reaction product export,3-hydroxy S-ibuprofen
   3-hydroxy S-ibuprofen [cytosol] -> 3-hydroxy S-ibuprofen [extracellular space]

18. beta-glucuronidase reaction product export 3-methoxy-acetaminophen
   3-methoxy-acetaminophen [cytosol] -> 3-methoxy-acetaminophen [extracellular space]

19. transport of D-Glucuronate 3-Hydroxy Carbamazepine Glucuronide
   3-Hydroxy Carbamazepine Glucuronide [extracellular space] -> 3-Hydroxy Carbamazepine Glucuronide [cytosol]
   Genes: 765057.3.137_58.peg

20. beta-glucuronidase reaction product export 3-Hydroxycarbamazepine
   3-Hydroxycarbamazepine [cytosol] -> 3-Hydroxycarbamazepine [extracellular space]

21. transport of D-Glucuronate 3-Hydroxydesloratadine Glucuronide
   3-Hydroxydesloratadine Glucuronide [extracellular space] -> 3-Hydroxydesloratadine Glucuronide [cytosol]
   Genes: 765057.3.137_58.peg

22. beta-glucuronidase reaction product export 3-Hydroxydesloratadine
   3-Hydroxydesloratadine [cytosol] -> 3-Hydroxydesloratadine [extracellular space]

23. transport of D-Glucuronate 3-Hydroxy N-Desethylamiodarone Glucuronide (3-Hydroxy_MDEA_Glc) (M15)
   3-Hydroxy N-Desethylamiodarone Glucuronide (3-Hydroxy_MDEA_Glc) (M15) [extracellular space] -> 3-Hydroxy N-Desethylamiodarone Glucuronide (3-Hydroxy_MDEA_Glc) (M15) [cytosol]
   Genes: 765057.3.137_58.peg

24. beta-glucuronidase reaction product export 3-Hydroxy N-Desethylamiodarone (3-Hydroxy_MDEA) (M8)
   3-Hydroxy N-Desethylamiodarone (3-Hydroxy_MDEA) (M8) [cytosol] -> 3-Hydroxy N-Desethylamiodarone (3-Hydroxy_MDEA) (M8) [extracellular space]

25. transport of D-Glucuronate 3-Hydroxymorphinan O-Glucuronide
   3-Hydroxymorphinan O-Glucuronide [extracellular space] -> 3-Hydroxymorphinan O-Glucuronide [cytosol]
   Genes: 765057.3.137_58.peg

26. beta-glucuronidase reaction product export 3-Hydroxymorphinan
   3-Hydroxymorphinan [cytosol] -> 3-Hydroxymorphinan [extracellular space]

27. transport of D-Glucuronate 4-Dehydroxytempol 1-O-Glucuronide
   4-Dehydroxytempol 1-O-Glucuronide [extracellular space] -> 4-Dehydroxytempol 1-O-Glucuronide [cytosol]
   Genes: 765057.3.137_58.peg

28. beta-glucuronidase reaction product export 4-Dehydroxytempol
   4-Dehydroxytempol [cytosol] -> 4-Dehydroxytempol [extracellular space]

29. transport of D-Glucuronate 4-OH-midazolam-glucuronide
   4-OH-midazolam-glucuronide [extracellular space] -> 4-OH-midazolam-glucuronide [cytosol]
   Genes: 765057.3.137_58.peg

30. beta-glucuronidase reaction product export 4-OH-midazolam
   4-OH-midazolam [cytosol] -> 4-OH-midazolam [extracellular space]

31. transport of D-Glucuronate 4-Hydroxydiclofenac Glucuronide
   4-Hydroxydiclofenac Glucuronide [extracellular space] -> 4-Hydroxydiclofenac Glucuronide [cytosol]
   Genes: 765057.3.137_58.peg

32. beta-glucuronidase reaction product export 4-Hydroxydiclofenac
   4-Hydroxydiclofenac [cytosol] -> 4-Hydroxydiclofenac [extracellular space]

33. transport of D-Glucuronate 4-Hydroxybenzyl Ketoprofen Glucuronide
   4-Hydroxybenzyl Ketoprofen Glucuronide [extracellular space] -> 4-Hydroxybenzyl Ketoprofen Glucuronide [cytosol]
   Genes: 765057.3.137_58.peg

34. beta-glucuronidase reaction product export 4-Hydroxybenzyl Ketoprofen
   4-Hydroxybenzyl Ketoprofen [cytosol] -> 4-Hydroxybenzyl Ketoprofen [extracellular space]

35. transport of D-Glucuronate 4-Hydroxy Levamisole Glucuronide
   4-Hydroxy Levamisole Glucuronide [extracellular space] -> 4-Hydroxy Levamisole Glucuronide [cytosol]
   Genes: 765057.3.137_58.peg

36. beta-glucuronidase reaction product export 4-Hydroxy Levamisole (M1)
   4-Hydroxy Levamisole (M1) [cytosol] -> 4-Hydroxy Levamisole (M1) [extracellular space]

37. transport of D-Glucuronate 4-Hydroxymethamphetamine Glucuronide
   4-Hydroxymethamphetamine Glucuronide [extracellular space] -> 4-Hydroxymethamphetamine Glucuronide [cytosol]
   Genes: 765057.3.137_58.peg

38. beta-glucuronidase reaction product export 4-Hydroxymethamphetamine
   4-Hydroxymethamphetamine [cytosol] -> 4-Hydroxymethamphetamine [extracellular space]

39. transport of D-Glucuronate 4-Hydroxypropranolol Glucuronide
   4-Hydroxypropranolol Glucuronide [extracellular space] -> 4-Hydroxypropranolol Glucuronide [cytosol]
   Genes: 765057.3.137_58.peg

40. beta-glucuronidase reaction product export 4-Hydroxypropanolol
   4-Hydroxypropanolol [cytosol] -> 4-Hydroxypropanolol [extracellular space]

41. transport of D-Glucuronate 4-Hydroxy Triazolam Glucuronide
   4-Hydroxy Triazolam Glucuronide [extracellular space] -> 4-Hydroxy Triazolam Glucuronide [cytosol]
   Genes: 765057.3.137_58.peg

42. beta-glucuronidase reaction product export 4-Hydroxytriazolam
   4-Hydroxytriazolam [cytosol] -> 4-Hydroxytriazolam [extracellular space]

43. transport of D-Glucuronate 4-Hydroxyvoriconazole Glucuronide
   4-Hydroxyvoriconazole Glucuronide [extracellular space] -> 4-Hydroxyvoriconazole Glucuronide [cytosol]
   Genes: 765057.3.137_58.peg

44. beta-glucuronidase reaction product export 4-Hydroxyvoriconazole
   4-Hydroxyvoriconazole [cytosol] -> 4-Hydroxyvoriconazole [extracellular space]

45. transport of D-Glucuronate 5-hydroxy-fluvastatin-glucuronide
   5-hydroxy-fluvastatin-glucuronide [extracellular space] -> 5-hydroxy-fluvastatin-glucuronide [cytosol]
   Genes: 765057.3.137_58.peg

46. beta-glucuronidase reaction product export 5-hydroxy-fluvastatin
   5-hydroxy-fluvastatin [cytosol] -> 5-hydroxy-fluvastatin [extracellular space]

47. transport of D-Glucuronate 5-Hydroxy-Sulfapyridine-O-Glucuronide
   5-Hydroxy-Sulfapyridine-O-Glucuronide [extracellular space] -> 5-Hydroxy-Sulfapyridine-O-Glucuronide [cytosol]
   Genes: 765057.3.137_58.peg

48. beta-glucuronidase reaction product export 5-Hydroxy-Sulfapyridine
   5-Hydroxy-Sulfapyridine [cytosol] -> 5-Hydroxy-Sulfapyridine [extracellular space]

49. transport of D-Glucuronate 6-beta-OH-gliclazide-glucuronide
   6-beta-OH-gliclazide-glucuronide [extracellular space] -> 6-beta-OH-gliclazide-glucuronide [cytosol]
   Genes: 765057.3.137_58.peg

50. beta-glucuronidase reaction product export 6-beta-OH-gliclazide
   6-beta-OH-gliclazide [cytosol] -> 6-beta-OH-gliclazide [extracellular space]

51. transport of D-Glucuronate 6-hydroxy-fluvastatin-glucuronide
   6-hydroxy-fluvastatin-glucuronide [extracellular space] -> 6-hydroxy-fluvastatin-glucuronide [cytosol]
   Genes: 765057.3.137_58.peg

52. beta-glucuronidase reaction product export 6-hydroxy-fluvastatin
   6-hydroxy-fluvastatin [cytosol] -> 6-hydroxy-fluvastatin [extracellular space]

53. Transport of D-Glucuronate (in),7-beta-OH-gliclazide-glucuronide
   7-beta-OH-gliclazide-glucuronide [extracellular space] -> 7-beta-OH-gliclazide-glucuronide [cytosol]
   Genes: 765057.3.137_58.peg

54. beta-glucuronidase reaction product export,7-beta-OH-gliclazide
   7-beta-OH-gliclazide [cytosol] -> 7-beta-OH-gliclazide [extracellular space]

55. transport of D-Glucuronate 7-hydroxy-Efavirenz Glucuronide
   7-hydroxy-Efavirenz Glucuronide [extracellular space] -> 7-hydroxy-Efavirenz Glucuronide [cytosol]
   Genes: 765057.3.137_58.peg

56. beta-glucuronidase reaction product export 7-hydroxy-Efavirenz
   7-hydroxy-Efavirenz [cytosol] -> 7-hydroxy-Efavirenz [extracellular space]

57. transport of D-Glucuronate 8 14-Dihydroxyefavirenz Glucuronide
   8,14-Dihydroxyefavirenz Glucuronide [extracellular space] -> 8,14-Dihydroxyefavirenz Glucuronide [cytosol]
   Genes: 765057.3.137_58.peg

58. beta-glucuronidase reaction product export 8 14-Dihydroxyefavirenz
   8,14-Dihydroxyefavirenz [cytosol] -> 8,14-Dihydroxyefavirenz [extracellular space]

59. transport of D-Glucuronate 8-hydroxy-Efavirenz Glucuronide
   8-hydroxy-Efavirenz Glucuronide [extracellular space] -> 8-hydroxy-Efavirenz Glucuronide [cytosol]
   Genes: 765057.3.137_58.peg

60. beta-glucuronidase reaction product export 8-hydroxy-Efavirenz
   8-hydroxy-Efavirenz [cytosol] -> 8-hydroxy-Efavirenz [extracellular space]

61. N-Acetyl-D-glucosamine transport via PEP:Pyr PTS, EC 2.7.1.69
   N-acetyl-D-glucosamine [extracellular space] + Phosphoenolpyruvate [cytosol] -> N-acetyl-D-glucosamine 6-phosphate(2-) [cytosol] + Pyruvate [cytosol]
   Genes: HMPREF9337_RS06915 and unknown gene and HMPREF9337_RS06915 and HMPREF9337_RS02550

62. transport of D-Glucuronate Acetaminophen glucuronide
   Acetaminophen glucuronide [extracellular space] -> Acetaminophen glucuronide [cytosol]
   Genes: 765057.3.137_58.peg

63. transport of D-Glucuronate Acetaminophen Glucuronide
   Acetaminophen Glucuronide [extracellular space] -> Acetaminophen Glucuronide [cytosol]
   Genes: 765057.3.137_58.peg

64. beta-glucuronidase reaction product export Acetaminophen
   acetaminophen/ paracetamol [cytosol] -> acetaminophen/ paracetamol [extracellular space]

65. R acetoin diffusion
   (R)-Acetoin [extracellular space] <-> (R)-Acetoin [cytosol]

66. transport of D-Glucuronate Acetyl 4-Aminobenzoylglycine Glucuronide
   Acetyl 4-Aminobenzoylglycine Glucuronide [extracellular space] -> Acetyl 4-Aminobenzoylglycine Glucuronide [cytosol]
   Genes: 765057.3.137_58.peg

67. beta-glucuronidase reaction product export Acetyl 4-Aminobenzoylglycine
   Acetyl 4-Aminobenzoylglycine [cytosol] -> Acetyl 4-Aminobenzoylglycine [extracellular space]

68. acetate transporter
   Acetate [extracellular space] <-> Acetate [cytosol]

69. Adenosylcobalamin transport via ABC system
   Adenosylcobalamin [extracellular space] + ATP [cytosol] + H2O [cytosol] -> Adenosylcobalamin [cytosol] + ADP [cytosol] + H+ [cytosol] + phosphate [cytosol]
   Genes: 765057.3.276_54.peg or 765057.3.277_56.peg or 765057.3.278_55.peg or 765057.3.279_55.peg or 765057.3.514_56.peg

70. L-alanyl-L-aspartate transport via ABC system
   L-alanyl-L-aspartate [extracellular space] + ATP [cytosol] + H2O [cytosol] -> ADP [cytosol] + L-alanyl-L-aspartate [cytosol] + H+ [cytosol] + phosphate [cytosol]
   Genes: HMPREF9337_RS10605 or (HMPREF9337_RS03980 or HMPREF9337_RS10600) or HMPREF9337_RS08445 or HMPREF9337_RS10585

71. L-alanyl-L-glutamine transport via ABC system
   L-alanyl-L-glutamine [extracellular space] + ATP [cytosol] + H2O [cytosol] -> ADP [cytosol] + L-alanyl-L-glutamine [cytosol] + H+ [cytosol] + phosphate [cytosol]
   Genes: HMPREF9337_RS10605 or (HMPREF9337_RS10600 or HMPREF9337_RS03980) or HMPREF9337_RS08445 or HMPREF9337_RS10585

72. L-alanyl-L-glutamate transport via ABC system
   L-alanyl-L-glutamate [extracellular space] + ATP [cytosol] + H2O [cytosol] -> ADP [cytosol] + L-alanyl-L-glutamate [cytosol] + H+ [cytosol] + phosphate [cytosol]
   Genes: HMPREF9337_RS10605 or (HMPREF9337_RS03980 or HMPREF9337_RS10600) or HMPREF9337_RS08445 or HMPREF9337_RS10585

73. L-alanylglycine transport via ABC system
   L-alanylglycine [extracellular space] + ATP [cytosol] + H2O [cytosol] -> ADP [cytosol] + L-alanylglycine [cytosol] + H+ [cytosol] + phosphate [cytosol]
   Genes: HMPREF9337_RS10605 or (HMPREF9337_RS03980 or HMPREF9337_RS10600) or HMPREF9337_RS08445 or HMPREF9337_RS10585

74. L-alanyl-L-histidine transport via ABC system
   L-alanyl-L-histidine [extracellular space] + ATP [cytosol] + H2O [cytosol] -> ADP [cytosol] + L-alanyl-L-histidine [cytosol] + H+ [cytosol] + phosphate [cytosol]
   Genes: HMPREF9337_RS10605 or (HMPREF9337_RS10600 or HMPREF9337_RS03980) or HMPREF9337_RS08445 or HMPREF9337_RS10585

75. L-alanyl-L-leucine transport via ABC system
   L-alanyl-L-leucine [extracellular space] + ATP [cytosol] + H2O [cytosol] -> ADP [cytosol] + L-alanyl-L-leucine [cytosol] + H+ [cytosol] + phosphate [cytosol]
   Genes: HMPREF9337_RS10605 or (HMPREF9337_RS10600 or HMPREF9337_RS03980) or HMPREF9337_RS08445 or HMPREF9337_RS10585

76. Transport of Alanine via Pat4
   L-alanine [extracellular space] <-> L-alanine [cytosol]
   Genes: 765057.3.87.peg or 765057.3.88.peg or 765057.3.1590.peg or 765057.3.2253.peg

77. L-alanyl-L-threonine transport via ABC system
   L-alanyl-L-threonine [extracellular space] + ATP [cytosol] + H2O [cytosol] -> ADP [cytosol] + L-alanyl-L-threonine [cytosol] + H+ [cytosol] + phosphate [cytosol]
   Genes: HMPREF9337_RS10605 or (HMPREF9337_RS03980 or HMPREF9337_RS10600) or HMPREF9337_RS08445 or HMPREF9337_RS10585

78. L-alanine transport in via proton symport
   L-alanine [extracellular space] + H+ [extracellular space] -> L-alanine [cytosol] + H+ [cytosol]
   Genes: HMPREF9337_RS11625

79. Allatoin transport in via proton symport
   Allantoin [extracellular space] + H+ [extracellular space] <-> Allantoin [cytosol] + H+ [cytosol]
   Genes: (HMPREF9337_RS07185 or HMPREF9337_RS00080) or WP_002519192.1

80. transport of D-Glucuronate 4-Hydroxyalprazolam Glucuronide
   4-Hydroxyalprazolam Glucuronide [extracellular space] -> 4-Hydroxyalprazolam Glucuronide [cytosol]
   Genes: 765057.3.137_58.peg

81. beta-glucuronidase reaction product export 4-Hydroxyalprazolam
   4-Hydroxyalprazolam [cytosol] -> 4-Hydroxyalprazolam [extracellular space]

82. transport of D-Glucuronate Alpha-Hydroxyalprazolam Glucuronide
   Alpha-Hydroxyalprazolam Glucuronide [extracellular space] -> Alpha-Hydroxyalprazolam Glucuronide [cytosol]
   Genes: 765057.3.137_58.peg

83. beta-glucuronidase reaction product export Alpha-Hydroxyalprazolam
   Alpha-Hydroxyalprazolam [cytosol] -> Alpha-Hydroxyalprazolam [extracellular space]

84. transport of D-Glucuronate Desmethylalfentanil Glucuronide (AM14 Glucuronide)
   Desmethylalfentanil Glucuronide (AM14 Glucuronide) [extracellular space] -> Desmethylalfentanil Glucuronide (AM14 Glucuronide) [cytosol]
   Genes: 765057.3.137_58.peg

85. beta-glucuronidase reaction product export Desmethylalfentanil (AM14)
   Desmethylalfentanil (AM14) [cytosol] -> Desmethylalfentanil (AM14) [extracellular space]

86. beta-glucuronidase reaction product export AM1c (cyclosporine)
   AM1c (cyclosporine) [cytosol] -> AM1c (cyclosporine) [extracellular space]

87. transport of D-Glucuronate AM1c-glucuronide (cyclosporine)
   AM1c-glucuronide (cyclosporine) [extracellular space] -> AM1c-glucuronide (cyclosporine) [cytosol]
   Genes: 765057.3.137_58.peg

88. transport of D-Glucuronate N-(4-Hydroxyphenyl)Propanamide Glucuronide (AM5 Glucuronide)
   N-(4-Hydroxyphenyl)Propanamide Glucuronide (AM5 Glucuronide) [extracellular space] -> N-(4-Hydroxyphenyl)Propanamide Glucuronide (AM5 Glucuronide) [cytosol]
   Genes: 765057.3.137_58.peg

89. beta-glucuronidase reaction product export N-(4-Hydroxyphenyl)Propanamide (AM5)
   N-(4-Hydroxyphenyl)Propanamide (AM5) [cytosol] -> N-(4-Hydroxyphenyl)Propanamide (AM5) [extracellular space]

90. transport of D-Glucuronate Desmethylnoralfentanil Glucuronide (AM6 Glucuronide)
   Desmethylnoralfentanil Glucuronide (AM6 Glucuronide) [extracellular space] -> Desmethylnoralfentanil Glucuronide (AM6 Glucuronide) [cytosol]
   Genes: 765057.3.137_58.peg

91. beta-glucuronidase reaction product export Desmethylnoralfentanil (AM6)
   Desmethylnoralfentanil (AM6) [cytosol] -> Desmethylnoralfentanil (AM6) [extracellular space]

92. transport of D-Glucuronate Carboxylamiodarone Glucuronide (M19)
   Carboxylamiodarone Glucuronide (M19) [extracellular space] -> Carboxylamiodarone Glucuronide (M19) [cytosol]
   Genes: 765057.3.137_58.peg

93. beta-glucuronidase reaction product export Carboxylamiodarone (M12)
   Carboxylamiodarone (M12) [cytosol] -> Carboxylamiodarone (M12) [extracellular space]

94. transport of D-Glucuronate Amiodarone Glucuronide (M16)
   Amiodarone Glucuronide (M16) [extracellular space] -> Amiodarone Glucuronide (M16) [cytosol]
   Genes: 765057.3.137_58.peg

95. beta-glucuronidase reaction product export Amiodarone
   Amiodarone [cytosol] -> Amiodarone [extracellular space]

96. transport of D-Glucuronate Amantadine M6 Glucuronide
   Amantadine M6 Glucuronide [extracellular space] -> Amantadine M6 Glucuronide [cytosol]
   Genes: 765057.3.137_58.peg

97. beta-glucuronidase reaction product export Oxidation Product Of M3 M6
   Oxidation Product Of M3 M6 [cytosol] -> Oxidation Product Of M3 M6 [extracellular space]

98. transport of D-Glucuronate 4-Aminobenzoylglycine Glucuronide
   4-Aminobenzoylglycine Glucuronide [extracellular space] -> 4-Aminobenzoylglycine Glucuronide [cytosol]
   Genes: 765057.3.137_58.peg

99. beta-glucuronidase reaction product export 4-Aminobenzoylglycine
   4-Aminobenzoylglycine [cytosol] -> 4-Aminobenzoylglycine [extracellular space]

100. arbutin transport via PEP:Pyr PTS
   Arbutin [extracellular space] + Phosphoenolpyruvate [cytosol] -> Arbutin 6-phosphate [cytosol] + Pyruvate [cytosol]
   Genes: HMPREF9337_RS04820 and HMPREF9337_RS02550 and HMPREF9337_RS04820 and HMPREF9337_RS04820 and unknown gene

101. L-arabinose transport via ABC system
   D-Arabinose [extracellular space] + ATP [cytosol] + H2O [cytosol] -> ADP [cytosol] + D-Arabinose [cytosol] + H+ [cytosol] + phosphate [cytosol]

102. L-asparagine reversible transport via proton symport
   L-asparagine [extracellular space] + H+ [extracellular space] <-> L-asparagine [cytosol] + H+ [cytosol]

103. beta-glucuronidase reaction product export atorvastatin-acid
   atorvastatin-acid [cytosol] -> atorvastatin-acid [extracellular space]

104. transport of D-Glucuronate atorvastatin-acyl-glucuronide / G2
   atorvastatin-acyl-glucuronide / G2 [extracellular space] -> atorvastatin-acyl-glucuronide / G2 [cytosol]
   Genes: 765057.3.137_58.peg

105. transport of D-Glucuronate atorvastatin-ether-glucuronide -G1
   atorvastatin-ether-glucuronide -G1 [extracellular space] -> atorvastatin-ether-glucuronide -G1 [cytosol]
   Genes: 765057.3.137_58.peg

106. transport of D-Glucuronate atorvastatin-lactone-ether-glucuronide / G3
   atorvastatin-lactone-ether-glucuronide / G3 [extracellular space] -> atorvastatin-lactone-ether-glucuronide / G3 [cytosol]
   Genes: 765057.3.137_58.peg

107. beta-glucuronidase reaction product export atorvastatin-lactone
   atorvastatin-lactone [cytosol] -> atorvastatin-lactone [extracellular space]

108. transport of D-Glucuronate Bis-(P-Hydroxy-Phenyl)-Pyridyl-2-Methane Glucuronide
   Bis-(P-Hydroxy-Phenyl)-Pyridyl-2-Methane Glucuronide [extracellular space] -> Bis-(P-Hydroxy-Phenyl)-Pyridyl-2-Methane Glucuronide [cytosol]
   Genes: 765057.3.137_58.peg

109. beta-glucuronidase reaction product export (Bis-(P-Hydroxyphenyl)-Pyridyl-2-Methane
   (Bis-(P-Hydroxyphenyl)-Pyridyl-2-Methane [cytosol] -> (Bis-(P-Hydroxyphenyl)-Pyridyl-2-Methane [extracellular space]

110. beta-glucuronidase reaction product export BILR 355
   BILR 355 [cytosol] -> BILR 355 [extracellular space]

111. transport of D-Glucuronate BILR M10
   BILR M10 [extracellular space] -> BILR M10 [cytosol]
   Genes: 765057.3.137_58.peg

112. transport of D-Glucuronate BILR M12
   BILR M12 [extracellular space] -> BILR M12 [cytosol]
   Genes: 765057.3.137_58.peg

113. beta-glucuronidase reaction product export BILR M14
   BILR M14 [cytosol] -> BILR M14 [extracellular space]

114. transport of D-Glucuronate BILR M15
   BILR M15 [extracellular space] -> BILR M15 [cytosol]
   Genes: 765057.3.137_58.peg

115. transport of D-Glucuronate BILR M16
   BILR M16 [extracellular space] -> BILR M16 [cytosol]
   Genes: 765057.3.137_58.peg

116. beta-glucuronidase reaction product export BILR M7
   BILR M7 [cytosol] -> BILR M7 [extracellular space]

117. transport of D-Glucuronate Bosentan Glucuronide
   Bosentan Glucuronide [extracellular space] -> Bosentan Glucuronide [cytosol]
   Genes: 765057.3.137_58.peg

118. beta-glucuronidase reaction product export Bosentan
   Bosentan [cytosol] -> Bosentan [extracellular space]

119. Biotin transport via ABC system
   ATP [cytosol] + Biotin [extracellular space] + H2O [cytosol] -> ADP [cytosol] + Biotin [cytosol] + H+ [cytosol] + phosphate [cytosol]
   Genes: 765057.3.1907_18.peg

120. transport of D-Glucuronate Benzoic acid glucuronide
   Benzoic Acid Glucuronide [extracellular space] -> Benzoic Acid Glucuronide [cytosol]
   Genes: 765057.3.137_58.peg

121. beta-glucuronidase reaction product export Benzoate
   benzoate [cytosol] -> benzoate [extracellular space]

122. Transport of D-Glucuronate (in),S-carboxy ibuprofen glucuronide
   S-carboxy ibuprofen glucuronide [extracellular space] -> S-carboxy ibuprofen glucuronide [cytosol]
   Genes: 765057.3.137_58.peg

123. beta-glucuronidase reaction product export,S-carboxy ibuprofen
   S-carboxy ibuprofen [cytosol] -> S-carboxy ibuprofen [extracellular space]

124. Calcium transport via proton antiport, irreversible
   calcium(2+) [extracellular space] + H+ [cytosol] -> calcium(2+) [cytosol] + H+ [extracellular space]

125. Cob(1)alamin transport via ABC system, EC 3.6.3.33
   ATP [cytosol] + Cob(I)alamin [extracellular space] + H2O [cytosol] -> ADP [cytosol] + Cob(I)alamin [cytosol] + H+ [cytosol] + phosphate [cytosol]
   Genes: HMPREF9337_RS01310 and unknown genes and HMPREF9337_RS01315

126. Cob(II)alamin transport via ABC system
   ATP [cytosol] + Cob(II)alamin [extracellular space] + H2O [cytosol] -> ADP [cytosol] + Cob(II)alamin [cytosol] + H+ [cytosol] + phosphate [cytosol]
   Genes: HMPREF9337_RS01315 and HMPREF9337_RS01310 and unknown gene

127. transport of D-Glucuronate Carbamazepine Glucuronide
   Carbamazepine Glucuronide [extracellular space] -> Carbamazepine Glucuronide [cytosol]
   Genes: 765057.3.137_58.peg

128. beta-glucuronidase reaction product export Carbamazepine
   Carbamazepine [cytosol] -> Carbamazepine [extracellular space]

129. cadmium transport out via ABC system, EC 3.6.3.3, 3.6.3.46
   ATP [cytosol] + Cadmium [cytosol] + H2O [cytosol] -> ADP [cytosol] + Cadmium [extracellular space] + H+ [cytosol] + phosphate [cytosol]
   Genes: HMPREF9337_RS06840 or HMPREF9337_RS00250

130. cadmium transport out via antiport, reversible
   Cadmium [cytosol] + H+ [extracellular space] + potassium [extracellular space] <-> Cadmium [extracellular space] + H+ [cytosol] + potassium [cytosol]
   Genes: HMPREF9337_RS04215

131. potassium transport via uniport reversible (facilitated diffusion)
   potassium [extracellular space] <-> potassium [cytosol]

132. potassium proton antiporter irreversible
   H+ [extracellular space] + potassium [cytosol] -> H+ [cytosol] + potassium [extracellular space]
   Genes: HMPREF9337_RS05090 or HMPREF9337_RS05095

133. H+/K+ Gastric/Non-Gastric P-ATPase And ABC ATPase, EC 3.6.3.10, 3.6.3.12
   ATP [cytosol] + H2O [cytosol] + potassium [extracellular space] -> ADP [cytosol] + H+ [extracellular space] + potassium [cytosol] + phosphate [cytosol]
   Genes: HMPREF9337_RS01365 or HMPREF9337_RS01360 or HMPREF9337_RS01370

134. Zinc transport out via antiport
   H+ [extracellular space] + potassium [extracellular space] + Zinc [cytosol] <-> H+ [cytosol] + potassium [cytosol] + Zinc [extracellular space]
   Genes: HMPREF9337_RS04215

135. zinc transport via ABC system, EC 3.6.3.5
   ATP [cytosol] + H2O [cytosol] + Zinc [extracellular space] -> ADP [cytosol] + H+ [cytosol] + phosphate [cytosol] + Zinc [cytosol]
   Genes: (HMPREF9337_RS07215 or HMPREF9337_RS08245) and HMPREF9337_RS07205 and (HMPREF9337_RS07195 or HMPREF9337_RS08255)

136. transport of D-Glucuronate CD6168 Glucuronide
   CD6168 Glucuronide [extracellular space] -> CD6168 Glucuronide [cytosol]
   Genes: 765057.3.137_58.peg

137. beta-glucuronidase reaction product export CD6168
   CD6168 [cytosol] -> CD6168 [extracellular space]

138. cellobiose transport via PEPPyr PTS
   cellobiose [extracellular space] + Phosphoenolpyruvate [cytosol] -> 6-Phospho-beta-D-glucosyl-(1,4)-D-glucose [cytosol] + Pyruvate [cytosol]
   Genes: HMPREF9337_RS04625 and HMPREF9337_RS04630

139. L-cysteinylglycine transport via ABC system
   ATP [cytosol] + L-cysteinylglycine [extracellular space] + H2O [cytosol] -> ADP [cytosol] + L-cysteinylglycine [cytosol] + H+ [cytosol] + phosphate [cytosol]
   Genes: HMPREF9337_RS10605 or (HMPREF9337_RS10600 or HMPREF9337_RS03980) or HMPREF9337_RS08445 or HMPREF9337_RS10585

140. transport of D-Glucuronate Chloramphenicol 3-Glucuronide
   Chloramphenicol 3-Glucuronide [extracellular space] -> Chloramphenicol 3-Glucuronide [cytosol]
   Genes: 765057.3.137_58.peg

141. beta-glucuronidase reaction product export Chloramphenicol
   Chloramphenicol [cytosol] -> Chloramphenicol [extracellular space]

142. transport of D-Glucuronate Carboxycelecoxib Glucuronide
   Carboxycelecoxib Glucuronide [extracellular space] -> Carboxycelecoxib Glucuronide [cytosol]
   Genes: 765057.3.137_58.peg

143. beta-glucuronidase reaction product export Carboxycelecoxib
   Carboxycelecoxib [cytosol] -> Carboxycelecoxib [extracellular space]

144. transport of D-Glucuronate Celecoxib Glucuronide
   Celecoxib Glucuronide [extracellular space] -> Celecoxib Glucuronide [cytosol]
   Genes: 765057.3.137_58.peg

145. beta-glucuronidase reaction product export Celecoxib
   Celecoxib [cytosol] -> Celecoxib [extracellular space]

146. beta-glucuronidase reaction product export Clopidogrel Carboxylic Acid
   Clopidogrel Carboxylic Acid [cytosol] -> Clopidogrel Carboxylic Acid [extracellular space]

147. transport of D-Glucuronate Clopidogrel Acyl-Beta-D-Glucuronide
   Clopidogrel Acyl-Beta-D-Glucuronide [extracellular space] -> Clopidogrel Acyl-Beta-D-Glucuronide [cytosol]
   Genes: 765057.3.137_58.peg

148. CO2 Transporter via Diffusion
   CO2 [extracellular space] <-> CO2 [cytosol]

149. cobalt transport in/out via permease (no H+)
   Co2+ [cytosol] <-> Co2+ [extracellular space]
   Genes: HMPREF9337_RS11355

150. beta-glucuronidase reaction product export cerivastatin-M1
   cerivastatin-M1 [cytosol] -> cerivastatin-M1 [extracellular space]

151. beta-glucuronidase reaction product export cerivastatin-M23
   cerivastatin-M23 [cytosol] -> cerivastatin-M23 [extracellular space]

152. cytosine transport inout via proton symporter
   cytosine [extracellular space] + H+ [extracellular space] <-> cytosine [cytosol] + H+ [cytosol]
   Genes: (unknown gene and WP_002518488.1) or (HMPREF9337_RS00080 or HMPREF9337_RS07185)

153. transport of D-Glucuronate cerivastatin-M1-glucuronide
   cerivastatin-M1-glucuronide [extracellular space] -> cerivastatin-M1-glucuronide [cytosol]
   Genes: 765057.3.137_58.peg

154. transport of D-Glucuronate cerivastatin-M23-glucuronide
   cerivastatin-M23-glucuronide [extracellular space] -> cerivastatin-M23-glucuronide [cytosol]
   Genes: 765057.3.137_58.peg

155. L-cysteine reversible transport via proton symport
   L-cysteine [extracellular space] + H+ [extracellular space] <-> L-cysteine [cytosol] + H+ [cytosol]

Subsystem: Transport, extracellular